One subsystem of KBase model GCF_001281115.1, a genome-scale metabolic model of Arthrobacter sp. 'calajunan': 6 reactions and 15 genes.
The model file names no subsystems; reactions are grouped by the subsystem or pathway that their identifiers have in BiGG, VMH, KEGG or MetaCyc, so a group may be only a fragment of its pathway.

- H+ [extracellular space] + Nitrite [extracellular space] <=> H+ [cytosol] + Nitrite [cytosol]. nitrite transport in via proton symport, reversible, encoded by AFL94_RS14700 and AFL94_RS02140.
- H2O [cytosol] + ATP [cytosol] + Cd2+ [cytosol] => ADP [cytosol] + Phosphate [cytosol] + H+ [cytosol] + Cd2+ [extracellular space]. Cadmium-translocating P-type ATPase (EC 3.6.3.3, 3.6.3.46, 3.A.3.-.-), encoded by AFL94_RS15110 and AFL94_RS16885.
- H2O [cytosol] + ATP [cytosol] + Phosphate [extracellular space] <=> ADP [cytosol] + 2 Phosphate [cytosol] + H+ [cytosol]. phosphate-transporting ATPase (EC 3.6.3.27, 3.A.1.7.-, 7.3.2.1), encoded by AFL94_RS00575 and AFL94_RS00565 and AFL94_RS00560 and AFL94_RS00570.
- H2O [cytosol] + ATP [cytosol] + Zn2+ [extracellular space] => ADP [cytosol] + Phosphate [cytosol] + Zn2+ [cytosol] + H+ [cytosol]. zinc transport via ABC system (EC 3.A.1.15.-, 7.2.2.s), encoded by AFL94_RS16000 and AFL94_RS05850 and AFL94_RS15995 and AFL94_RS15980 and AFL94_RS13400 and AFL94_RS05845 and AFL94_RS15985.
- H2O [cytosol] + ATP [cytosol] + fe3 [extracellular space] => ADP [cytosol] + Phosphate [cytosol] + H+ [cytosol] + fe3 [cytosol]. ATP phosphohydrolase (ferric-ion-transporting) (EC 3.6.3.30, 7.2.2.e), no gene assigned.
- H2O [cytosol] + ATP [cytosol] + Hg2+ [cytosol] => ADP [cytosol] + Phosphate [cytosol] + H+ [cytosol] + Hg2+ [extracellular space]. Mercury (Hg+2) ABC transporter, encoded by AFL94_RS15110 and AFL94_RS16885.

Subsystem: Inorganic Ion Transport and Metabolism